blankName (saracardoso/Metabolic_Models): Ubiquinone synthesis
Organism: Homo sapiens
10 reactions and 3 genes.

reaction | equation | compartment | EC | gene rule | PMID
3- (4-Hydroxyphenyl-)Lactate Formation | 4-hydroxyphenylpyruvate + H+ + NADH => NAD+ + 4-hydroxyphenyllactate | mitochondria | - | - | 11583838, 12232327 Closed in the default model.
4-Hydroxycinnamate Formation | 4-hydroxyphenyllactate => H2O + 4-coumarate | mitochondria | - | - | 11583838, 12232327 Closed in the default model.
P-Coumaroyl Coenzyme A Formation | ATP + CoA + 4-coumarate => AMP + PPi + 4-coumaroyl-CoA | mitochondria | 6.2.1.12 | - | 11583838, 12232327 Closed in the default model.
4-Hydroxybenzoyl Coenzyme A Formation | CoA + H2O + NAD+ + 4-coumaroyl-CoA => acetyl-CoA + H+ + NADH + 4-hydroxybenzoyl-CoA | mitochondria | - | - | 11583838, 12232327 Closed in the default model.
4-Hydroxybenzoate Formation | H2O + 4-hydroxybenzoyl-CoA => 4-hydroxybenzoate + CoA + H+ | mitochondria | - | - | 11583838, 12232327 Closed in the default model.
Hydroxylation of 3-Decaprenyl-4-Hydroxybenzoate (NADH) | 3-decaprenyl-4-hydroxybenzoate + H+ + NADH + O2 => 3,4-dihydroxy-5-all-trans-decaprenylbenzoate + H2O + NAD+ | mitochondria | - | - | 11051212
Ubiquinone Biosynthesis Monooxgenase Coq6 | 2-methoxy-6-(all-trans-decaprenyl)phenol + O2 => H2O + 2-Decaprenyl-6-Methoxy-1,4-Benzoquinone | mitochondria | - | COQ6 | 11051212, 1965190, 7380842
Ubiquinone Biosynthesis Methyltransferase Coq5 | SAM + 2-Decaprenyl-6-Methoxy-1,4-Benzoquinone => H+ + SAH + 2-Decaprenyl-6-Methoxy-3-Methyl-1,4-Benzoquinone | mitochondria | - | - | 10777520, 1965190, 7380842
Ubiquinone Biosynthesis Coq7 | H+ + NADPH + O2 + 2-Decaprenyl-6-Methoxy-3-Methyl-1,4-Benzoquinone => H2O + NADP+ + 2-Decaprenyl-5-Hydroxy-6-Methoxy-3-Methyl-1,4-Benzoquinone | mitochondria | 3.1.1.1 | COQ7 | 11051212, 1965190, 7380842
Methyltransferase Coq3 | SAM + 2-Decaprenyl-5-Hydroxy-6-Methoxy-3-Methyl-1,4-Benzoquinone => H+ + SAH + ubiquinone | mitochondria | - | COQ3 | 10777520, 11051212, 1965190, 7380842